A KEGG organism pathway
Organism: Streptomyces sp. VN1 (Prokaryotes > Bacteria > Actinomycetota > Streptomyces)
Projected from a reference pathway through KEGG orthologs, so not all of it need apply to this organism.
Only part of this genome's gene assignments is listed here.

[Reactions]
* 3-Dimethylallyl-4-hydroxybenzoate + 3-Amino-4,7-dihydroxy-8-chlorocoumarin => Chlorobiocic acid. 3-Amino-4,7-dihydroxy-8-chlorocoumarin + 3-Dimethylallyl-4-hydroxybenzoate <=> Chlorobiocic acid (R06776). Catalysed by 8-demethylnovobiocic acid synthase: EZV63_16605.
* 3-Dimethylallyl-4-hydroxybenzoate + 3-Amino-4,7-dihydroxycoumarin => 8-Demethylnovobiocic acid. ATP + 3-Dimethylallyl-4-hydroxybenzoate + 3-Amino-4,7-dihydroxycoumarin <=> AMP + Diphosphate + 8-Demethylnovobiocic acid (R10453, EC 6.3.1.15). Catalysed by 8-demethylnovobiocic acid synthase: EZV63_16605.
* 3-Methylpyrrole-2,4-dicarboxylic acid + 3-Amino-4,7-dihydroxycoumarin => 5-[[(4,7-Dihydroxy-2-oxo-2H-1-benzopyran-3-yl)amino]carbonyl]-4-methyl-1H-pyrrole-3-carboxylate. 3-Methylpyrrole-2,4-dicarboxylic acid + 3-Amino-4,7-dihydroxycoumarin + ATP <=> 5-[[(4,7-Dihydroxy-2-oxo-2H-1-benzopyran-3-yl)amino]carbonyl]-4-methyl-1H-pyrrole-3-carboxylate + AMP + Diphosphate (R06777). Catalysed by 8-demethylnovobiocic acid synthase: EZV63_16605.
* 5-[[(4,7-Dihydroxy-2-oxo-2H-1-benzopyran-3-yl)amino]carbonyl]-4-methyl-1H-pyrrole-3-carboxylate + 3-Amino-4,7-dihydroxycoumarin => Coumermic acid. 5-[[(4,7-Dihydroxy-2-oxo-2H-1-benzopyran-3-yl)amino]carbonyl]-4-methyl-1H-pyrrole-3-carboxylate + 3-Amino-4,7-dihydroxycoumarin + ATP + 2 S-Adenosyl-L-methionine <=> Coumermic acid + AMP + Diphosphate + 2 S-Adenosyl-L-homocysteine (R06778). Catalysed by 8-demethylnovobiocic acid synthase: EZV63_16605.

Name of this pathway: Novobiocin biosynthesis - Streptomyces sp. VN1
KEGG pathway strv00401
Class: Metabolism > Biosynthesis of other secondary metabolites
